Glycolysis and Gluconeogenesis in Streptococcus pneumoniae R6
Subsystem of Streptococcus_pneumoniae_R6_SEED_model (yw595/SEED), a genome-scale metabolic model of Streptococcus pneumoniae R6. It holds 5 reactions and 5 genes.

1. D-Glyceraldehyde-3-phosphate:NAD+ oxidoreductase(phosphorylating), EC 1.2.1.13
   NAD + Phosphate + Glyceraldehyde3-phosphate <-> NADH + 1,3-Bisphospho-D-glycerate  (cytosol)
   Genes: peg.2100

2. ATP:3-phospho-D-glycerate 1-phosphotransferase, EC 2.7.2.3
   ATP + H+ + 3-Phosphoglycerate <-> ADP + 1,3-Bisphospho-D-glycerate  (cytosol)
   Genes: peg.441

3. 2-Phospho-D-glycerate 2,3-phosphomutase, EC 5.4.2.4
   2-Phospho-D-glycerate <-> 3-Phosphoglycerate  (cytosol)
   Genes: peg.1498

4. D-glyceraldehyde 3-phosphate:NADP+ oxidoreductase, EC 1.2.1.9
   H2O + NADP + Glyceraldehyde3-phosphate <-> NADPH + 2 H+ + 3-Phosphoglycerate  (cytosol)
   Genes: peg.1028

5. 2-Phospho-D-glycerate hydro-lyase, EC 4.2.1.11
   2-Phospho-D-glycerate <-> H2O + Phosphoenolpyruvate  (cytosol)
   Genes: peg.1036

Genes: peg.2100, peg.1498, peg.1036, peg.441, peg.1028